One subsystem of model_modified (SysBioChalmers/EnzymeConstrained_humanModels), a genome-scale metabolic model of Homo sapiens: 17 reactions and 11 genes.

1. HMR_8275, EC 2.4.1.206
   LacCer pool + UDP-N-acetylglucosamine -> lc3Cer + UDP  (Golgi apparatus)
   Genes: B3GNT5

2. HMR_8276, EC 2.4.1.-
   lc3Cer + UDP-galactose -> lc4Cer + UDP  (Golgi apparatus)
   Genes: B3GALT5

3. HMR_8262, EC 2.4.1.69
   GDP-L-fucose + lc4Cer -> GDP + type I H glycolipid  (Golgi apparatus)
   Genes: FUT1 or FUT2

4. HMR_8263
   type I H glycolipid + UDP-N-acetyl-D-galactosamine -> type I A glycolipid + UDP  (Golgi apparatus)
   Genes: ABO

5. HMR_8264, EC 2.4.1.65
   GDP-L-fucose + type I A glycolipid -> fucacgalfucgalacglcgalgluside heparan sulfate + GDP  (Golgi apparatus)
   Genes: FUT6

6. HMR_8267, EC 2.4.1.40
   type I H glycolipid + UDP-galactose -> type I B glycolipid + UDP  (Golgi apparatus)
   Genes: ABO

7. HMR_8268, EC 2.4.1.65
   GDP-L-fucose + type I B glycolipid -> fucgalfucgalacglcgalgluside heparan sulfate + GDP  (Golgi apparatus)
   Genes: FUT6

8. 3-Galactosyl-N-Acetylglucosaminide 4-Alpha-L-Fucosyltransferase, EC 2.4.1.65
   GDP-L-fucose + type I H glycolipid -> GDP + glycolipid  (Golgi apparatus)
   Genes: FUT6

9. HMR_8274, EC 2.4.1.65
   GDP-L-fucose + lc4Cer -> GDP + glycolipid  (Golgi apparatus)
   Genes: FUT6

10. HMR_8318, EC 2.4.99.6
   CMP-N-acetylneuraminate + lc4Cer -> acngalacglcgalgluside heparan sulfate + CMP  (Golgi apparatus)
   Genes: ST3GAL4 or ST3GAL3

11. HMR_8277, EC 2.4.1.-
   lc3Cer + UDP-galactose -> lactoneotetraosylceramide + UDP  (Golgi apparatus)
   Genes: B3GNT3

12. HMR_8278, EC 2.4.1.-
   lactoneotetraosylceramide + UDP-N-acetylglucosamine -> nLc5Cer + UDP  (Golgi apparatus)
   Genes: B3GNT2

13. HMR_8279, EC 2.4.1.-
   nLc5Cer [Golgi apparatus] + UDP-galactose [Golgi apparatus] -> nLc6Cer [cytosol] + UDP [Golgi apparatus]
   Genes: B3GNT3

14. HMR_8280, EC 2.4.1.69
   GDP-L-fucose + lactoneotetraosylceramide -> GDP + type II H glycolipid  (Golgi apparatus)
   Genes: FUT1 or FUT2

15. HMR_8284, EC 2.4.1.40
   type II H glycolipid + UDP-N-acetyl-D-galactosamine -> acgalfuc12gal14acglcgalgluside heparan sulfate + UDP  (Golgi apparatus)
   Genes: ABO

16. HMR_8285, EC 2.4.1.-
   acgalfuc12gal14acglcgalgluside heparan sulfate + UDP-galactose -> galacgalfuc12gal14acglcgalgluside heparan sulfate + UDP  (Golgi apparatus)
   Genes: B3GNT3

17. HMR_8325, EC 2.4.99.10
   CMP-N-acetylneuraminate + lactoneotetraosylceramide -> CMP + sialyl-3-paragloboside  (Golgi apparatus)
   Genes: ST3GAL6

Subsystem: Blood group biosynthesis